Roseibacterium-elongatum (paromita98/RECONSTRUCTION-OF-GENOME-SCALE-METABOLIC-MODEL): PWY-8328
Organism: Roseicyclus elongatus
3 reactions and 4 genes.

reaction | equation | compartment | EC | gene rule | PMID
Acetate:CoA ligase (AMP-forming) | ATP + CoA + Acetate => PPi + H+ + AMP + Acetyl-CoA | cytosol | 6.2.1.1 | NZ_CP004372_1_2118668_2117061 or NZ_CP004372_1_3227041_3228984 or NZ_CP004372_1_3516932_3515064 or NZ_CP004372_1_549935_551833 | -
ATP:acetate adenylyltransferase | ATP + Acetate => PPi + Acetyl adenylate | cytosol | 6.2.1.1 | NZ_CP004372_1_2118668_2117061 or NZ_CP004372_1_3227041_3228984 or NZ_CP004372_1_3516932_3515064 or NZ_CP004372_1_549935_551833 | -
acetyl adenylate:CoA acetyltransferase | CoA + Acetyl adenylate => H+ + AMP + Acetyl-CoA | cytosol | 6.2.1.1 | NZ_CP004372_1_2118668_2117061 or NZ_CP004372_1_3227041_3228984 or NZ_CP004372_1_3516932_3515064 or NZ_CP004372_1_549935_551833 | -